Clostridium_sp_M62 (aitorres2/Analysis-of-Metabolic-Interactions-in-a-Synthetic-Consortium-Including-Butyrogenic-Gut-Microbes): noradrenaline and adrenaline degradation
Organism: an organism or community that the file does not name
60 reactions and 6 genes.

1. 2,5-dioxopentanoate:NADP+ 5-oxidoreductase (rxn00196_c0), EC 1.2.1.3, 1.1.1.70
   H2O + NADP + 2,5-Dioxopentanoate <-> 2 H+ + 2-Oxoglutarate + NADPH  (cytosol)
   Genes: contig_16_146275_145247
   KEGG R00264; MetaNetX MNXR106443

2. Ethanol:NAD+ oxidoreductase (rxn00543_c0), EC 1.1.1.1
   NAD + Ethanol <-> H+ + NADH + Acetaldehyde  (cytosol)
   Genes: contig_16_146275_145247
   KEGG R00754; MetaNetX MNXR95725

3. Acetaldehyde:NAD+ oxidoreductase (rxn00506_c0), EC 1.2.1.3, 1.1.1.70
   H2O + NAD + Acetaldehyde -> 2 H+ + NADH + Acetate  (cytosol)
   Genes: contig_16_146275_145247
   KEGG R00710; MetaNetX MNXR95749

4. aldehyde dehydrogenase, putative / antiquitin, putative (rxn31363_c0), EC 1.2.1.3, 1.1.1.70
   H2O + NADP + Acetaldehyde -> 2 H+ + NADPH + Acetate  (cytosol)
   Genes: contig_16_146275_145247

5. 3-aminopropanal:NAD+ oxidoreductase (rxn00653_c0), EC 1.2.1.3, 1.1.1.70
   2 H+ + NADH + beta-Alanine <-> H2O + NAD + 3-Aminopropanal  (cytosol)
   Genes: contig_16_146275_145247
   KEGG R00904; MetaNetX MNXR95748

6. Glycerol:NAD+ oxidoreductase (rxn00763_c0), EC 1.1.1.1
   NAD + Glycerol <-> H+ + NADH + D-Glyceraldehyde  (cytosol)
   Genes: contig_16_146275_145247 or contig_16_248654_247806 or contig_16_252858_252055
   KEGG R01036; MetaNetX MNXR95709

7. D-Glyceraldehyde:NAD+ oxidoreductase (rxn01286_c0), EC 1.2.1.3, 1.1.1.70
   H2O + NAD + D-Glyceraldehyde -> 2 H+ + NADH + Glycerate  (cytosol)
   Genes: contig_16_146275_145247
   KEGG R01752; MetaNetX MNXR100310

8. 4-Aminobutyraldehyde:NAD+ oxidoreductase (rxn01459_c0), EC 1.2.1.3, 1.1.1.70
   H2O + NADP + 4-Aminobutanal -> 2 H+ + NADPH + GABA  (cytosol)
   Genes: contig_16_146275_145247
   KEGG R01986; MetaNetX MNXR94991

9. Retinol:NAD+ oxidoreductase (rxn01530_c0), EC 1.1.1.1
   NAD + Retinol <-> H+ + NADH + Retinal  (cytosol)
   Genes: contig_16_146275_145247
   KEGG R02124; MetaNetX MNXR103439

10. Tryptamine:oxygen oxidoreductase(deaminating)(flavin-containing) (rxn01564_c0), EC 1.4.3.4, 1.4.3.9
   H2O + O2 + Tryptamine -> H2O2 + NH3 + Indoleacetaldehyde  (cytosol)
   Genes: contig_33_3252_4367 or contig_35_77409_76333
   KEGG R02173; MetaNetX MNXR104952

11. Indole-3-acetaldehyde:NAD+ oxidoreductase (rxn01937_c0), EC 1.2.1.3, 1.1.1.70
   H2O + NAD + Indoleacetaldehyde <-> 2 H+ + NADH + Indoleacetate  (cytosol)
   Genes: contig_16_146275_145247
   KEGG R02678; MetaNetX MNXR95744

12. Propane-1,3-diol:NAD+ 1-oxidoreductase (rxn01710_c0), EC 1.1.1.1
   H+ + NADH + Propanal <-> NAD + Optal  (cytosol)
   Genes: contig_16_146275_145247 or contig_36_100739_99648
   KEGG R02377; MetaNetX MNXR95727

13. Tyramine:oxygen oxidoreductase(deaminating)(flavin-containing) (rxn01715_c0), EC 1.4.3.4, 1.4.3.9
   H2O + O2 + Tyramine -> H2O2 + NH3 + 4-Hydroxyphenylacetaldehyde  (cytosol)
   Genes: contig_33_3252_4367 or contig_35_77409_76333
   KEGG R02382; MetaNetX MNXR104996

14. 4-Hydroxyphenylethanol:NAD+ oxidoreductase (rxn02996_c0), EC 1.1.1.1
   NAD + Tyrosol <-> H+ + NADH + 4-Hydroxyphenylacetaldehyde  (cytosol)
   Genes: contig_16_146275_145247
   KEGG R04304; MetaNetX MNXR108795

15. Aminoacetone:oxygen oxidoreductase(deaminating)(flavin-containing) (rxn01833_c0), EC 1.4.3.4, 1.4.3.9
   H2O + O2 + Aminoacetone -> H2O2 + NH3 + 2-Oxopropanal  (cytosol)
   Genes: contig_33_3252_4367 or contig_35_77409_76333
   KEGG R02529; MetaNetX MNXR95149

16. ALDEHYDE DEHYDROGENASE (rxn38862_c0), EC 1.2.1.3, 1.1.1.70
   H2O + NAD + 2-Oxopropanal -> 2 H+ + Pyruvate + NADH  (cytosol)
   Genes: contig_16_146275_145247

17. 4-[(1R)-2-Amino-1-hydroxyethyl]-1,2-benzenediol:oxygen oxidoreductase(deaminating)(flavin-containing) (rxn01836_c0), EC 1.4.3.4, 1.4.3.9
   H2O + O2 + Arterenol -> H2O2 + NH3 + 3,4-Dihydroxymandelaldehyde  (cytosol)
   Genes: contig_33_3252_4367 or contig_35_77409_76333
   KEGG R02532; MetaNetX MNXR94988

18. 3,4-Dihydroxyphenylethyleneglycol:NAD+ oxidoreductase (rxn03333_c0), EC 1.1.1.1
   NAD + 3,4-Dihydroxyphenylethyleneglycol <-> H+ + NADH + 3,4-Dihydroxymandelaldehyde  (cytosol)
   Genes: contig_16_146275_145247
   KEGG R04880; MetaNetX MNXR94833

19. 3,4-Dihydroxymandelaldehyde:NAD+ oxidoreductase (rxn03335_c0), EC 1.2.1.3, 1.1.1.70
   H2O + NAD + 3,4-Dihydroxymandelaldehyde <-> 2 H+ + NADH + Dihydroxymandelic acid  (cytosol)
   Genes: contig_16_146275_145247
   KEGG R04882; MetaNetX MNXR109188

20. 4-aminobutanal:NAD+ 1-oxidoreductase (rxn01851_c0), EC 1.2.1.3, 1.1.1.70
   H2O + NAD + 4-Aminobutanal -> 2 H+ + NADH + GABA  (cytosol)
   Genes: contig_16_146275_145247
   KEGG R02549; MetaNetX MNXR95191

21. Phenylethylalcohol:NAD+ oxidoreductase (rxn01902_c0), EC 1.1.1.1
   NAD + 2-phenylethanol <-> H+ + NADH + alpha-Tolualdehyde  (cytosol)
   Genes: contig_16_146275_145247
   KEGG R02611; MetaNetX MNXR95722

22. Phenethylamine:oxygen oxidoreductase (deaminating) (rxn01903_c0), EC 1.4.3.4, 1.4.3.9
   H2O + O2 + Phenethylamine -> H2O2 + NH3 + alpha-Tolualdehyde  (cytosol)
   Genes: contig_33_3252_4367 or contig_35_77409_76333
   KEGG R02613; MetaNetX MNXR102461

23. 5-Hydroxytryptamine:oxygen oxidoreductase(deaminating)(flavin-containing) (rxn02081_c0), EC 1.4.3.4, 1.4.3.9
   H2O + O2 + Serotonin -> H2O2 + NH3 + 5-Hydroxyindoleacetaldehyde  (cytosol)
   Genes: contig_33_3252_4367 or contig_35_77409_76333
   KEGG R02908; MetaNetX MNXR95082

24. 5-Hydroxyindoleacetaldehyde:NAD+ oxidoreductase (rxn03354_c0), EC 1.2.1.3, 1.1.1.70
   H2O + NAD + 5-Hydroxyindoleacetaldehyde <-> 2 H+ + NADH + 5-Hydroxyindoleacetate  (cytosol)
   Genes: contig_16_146275_145247
   KEGG R04903; MetaNetX MNXR109205

25. 4-[(1R)-1-Hydroxy-2-(methylamino)ethyl]-1,2-benzenediol:oxygen oxidoreductase(deaminating)(flavin-containing) (rxn02087_c0), EC 1.4.3.4, 1.4.3.9
   H2O + O2 + L-Adrenaline -> H2O2 + 3,4-Dihydroxymandelaldehyde + Methanamine  (cytosol)
   Genes: contig_33_3252_4367 or contig_35_77409_76333
   KEGG R02919; MetaNetX MNXR107825

26. 2-Propyn-1-al:NAD+ oxidoreductase (rxn02106_c0), EC 1.2.1.3, 1.1.1.70
   H2O + NAD + 2-Propyn-1-al <-> 2 H+ + NADH + Propynoate  (cytosol)
   Genes: contig_16_146275_145247
   KEGG R02940; MetaNetX MNXR107839

27. D-Glucuronolactone:NAD+ oxidoreductase (rxn02122_c0), EC 1.2.1.3, 1.1.1.70
   2 H2O + NAD + Glucurone -> 3 H+ + NADH + D-Glucarate  (cytosol)
   Genes: contig_16_146275_145247
   KEGG R02957; MetaNetX MNXR95753

28. 4-Trimethylammoniobutanal:NAD+ 1-oxidoreductase (rxn02350_c0), EC 1.2.1.3, 1.1.1.70
   H2O + NAD + 4-Trimethylammoniobutanal <-> 2 H+ + NADH + gamma-butyrobetaine  (cytosol)
   Genes: contig_16_146275_145247
   KEGG R03283; MetaNetX MNXR108074

29. (S)-Methylmalonate semialdehyde:NAD+ oxidoreductase (rxn02729_c0), EC 1.2.1.3, 1.1.1.70
   H2O + NAD + 3-Oxo-2-methylpropanoate <-> 2 H+ + NADH + Methylmalonate  (cytosol)
   Genes: contig_16_146275_145247

30. N-Acetylputrescine:oxygen oxidoreductase(deaminating)(flavin-containing) (rxn02826_c0), EC 1.4.3.4, 1.4.3.9
   H2O + O2 + N-Acetylputrescine -> H2O2 + NH3 + N4-Acetylaminobutanal  (cytosol)
   Genes: contig_33_3252_4367 or contig_35_77409_76333
   KEGG R04025; MetaNetX MNXR95900

31. N4-Acetylaminobutanal:NAD+ oxidoreductase (rxn03423_c0), EC 1.2.1.3, 1.1.1.70
   H2O + NAD + N4-Acetylaminobutanal <-> 2 H+ + NADH + 4-Acetamidobutanoate  (cytosol)
   Genes: contig_16_146275_145247
   KEGG R05050; MetaNetX MNXR101805

32. Imidazole acetaldehyde:NAD+ oxidoreductase (rxn02853_c0), EC 1.2.1.3, 1.1.1.70
   H2O + NAD + Imidazole acetaldehyde <-> 2 H+ + NADH + 4-Imidazoleacetate  (cytosol)
   Genes: contig_16_146275_145247
   KEGG R04065; MetaNetX MNXR95745

33. 4-(2-Aminoethyl)-1,2-benzenediol:oxygen oxidoreductase(deaminating)(flavin-containing) (rxn02993_c0), EC 1.4.3.4, 1.4.3.9
   H2O + O2 + Dopamine -> H2O2 + NH3 + Protocatechuatealdehyde  (cytosol)
   Genes: contig_33_3252_4367 or contig_35_77409_76333
   KEGG R04300; MetaNetX MNXR94989

34. 3,4-Dihydroxyphenylacetaldehyde:NAD+ oxidoreductase (rxn02364_c0), EC 1.2.1.3, 1.1.1.70
   H2O + NAD + Protocatechuatealdehyde <-> 2 H+ + NADH + Homoprotocatechuate  (cytosol)
   Genes: contig_16_146275_145247
   KEGG R03300; MetaNetX MNXR94831

35. N-Methylhistamine:oxygen oxidoreductase (deaminating) (copper-containing) (rxn03195_c0), EC 1.4.3.4, 1.4.3.9
   H2O + O2 + 3-Methylhistamine -> H2O2 + NH3 + Methylimidazoleacetaldehyde  (cytosol)
   Genes: contig_33_3252_4367 or contig_35_77409_76333
   KEGG R04674; MetaNetX MNXR109037

36. rxn03282 (rxn03282_c0), EC 1.1.1.1
   NAD + 5beta-Cholestane-3alpha,7alpha,26-triol <-> H+ + NADH + 3alpha,7alpha-Dihydroxy-5beta-cholestan-26-al  (cytosol)
   Genes: contig_16_146275_145247
   KEGG R04805; MetaNetX MNXR109129

37. 3alpha,7alpha-Dihydroxy-5beta-cholestan-26-al:NAD+ oxidoreductase (rxn03106_c0), EC 1.2.1.3, 1.1.1.70
   H2O + NAD + 3alpha,7alpha-Dihydroxy-5beta-cholestan-26-al <-> 2 H+ + NADH + 3alpha,7alpha-Dihydroxy-5beta-cholestanate  (cytosol)
   Genes: contig_16_146275_145247
   KEGG R04506; MetaNetX MNXR108934

38. 3-Methoxytyramine:oxygen oxidoreductase (deaminating) (copper-containing) (rxn03342_c0), EC 1.4.3.4, 1.4.3.9
   H2O + O2 + 3-Methoxytyramine -> H2O2 + NH3 + 3-Methoxy-4-hydroxyphenylacetaldehyde  (cytosol)
   Genes: contig_33_3252_4367 or contig_35_77409_76333
   KEGG R04890; MetaNetX MNXR94931

39. L-Normetanephrine:oxygen oxidoreductase (deaminating) (copper-containing) (rxn03345_c0), EC 1.4.3.4, 1.4.3.9
   H2O + O2 + L-Normetanephrine -> H2O2 + NH3 + 3-Methoxy-4-hydroxyphenylglycolaldehyde  (cytosol)
   Genes: contig_33_3252_4367 or contig_35_77409_76333
   KEGG R04893; MetaNetX MNXR109198

40. 3-Methoxy-4-hydroxyphenylglycolaldehyde:NAD+ oxidoreductase (rxn03343_c0), EC 1.2.1.3, 1.1.1.70
   H2O + NAD + 3-Methoxy-4-hydroxyphenylglycolaldehyde <-> 2 H+ + NADH + Vanillylmandelic acid  (cytosol)
   Genes: contig_16_146275_145247
   KEGG R04891; MetaNetX MNXR109196

41. L-Metanephrine:oxygen oxidoreductase (deaminating) (flavin-containing) (rxn03346_c0), EC 1.4.3.4, 1.4.3.9
   H2O + O2 + L-Metanephrine -> H2O2 + Methanamine + 3-Methoxy-4-hydroxyphenylglycolaldehyde  (cytosol)
   Genes: contig_33_3252_4367 or contig_35_77409_76333
   KEGG R04894; MetaNetX MNXR109199

42. 3-Hydroxykynurenamine:oxygen oxidoreductase(deaminating)(flavin-containing) (rxn03358_c0), EC 1.4.3.4, 1.4.3.9
   O2 + 3-Hydroxykynurenamine -> H2O2 + NH3 + Quinoline-4,8-diol  (cytosol)
   Genes: contig_33_3252_4367 or contig_35_77409_76333
   KEGG R04907; MetaNetX MNXR94907

43. 5-Hydroxykynurenamine:oxygen oxidoreductase(deaminating)(flavin-containing) (rxn03359_c0), EC 1.4.3.4, 1.4.3.9
   O2 + 5-Hydroxykynurenamine -> H2O2 + NH3 + Quinoline-4,6-diol  (cytosol)
   Genes: contig_33_3252_4367 or contig_35_77409_76333

44. Chloroacetaldehyde:NAD+ oxidoreductase (rxn03598_c0), EC 1.2.1.3, 1.1.1.70
   H2O + NAD + 2-Chloroethanal <-> 2 H+ + NADH + Chloroacetic acid  (cytosol)
   Genes: contig_16_146275_145247
   KEGG R05286; MetaNetX MNXR109457

45. 3-Methylbutanol:NAD(P) oxidoreductase (rxn03955_c0), EC 1.1.1.1
   NAD + Isoamyl alcohol <-> H+ + NADH + 3-Methylbutanal  (cytosol)
   Genes: contig_16_146275_145247
   MetaNetX MNXR95720

46. Aldehyde:NAD+ oxidoreductase (rxn04234_c0), EC 1.2.1.3, 1.1.1.70
   H2O + NAD + Perillaldehyde <-> 2 H+ + NADH + Perillic acid  (cytosol)
   Genes: contig_16_146275_145247
   KEGG R06366; MetaNetX MNXR110183

47. 1-hydroxymethylnaphthalene:NAD+ oxidoreductase (rxn04726_c0), EC 1.1.1.1
   NAD + 1-Naphthalenemethanol <-> H+ + NADH + 1-Naphthaldehyde  (cytosol)
   Genes: contig_16_146275_145247
   KEGG R06917; MetaNetX MNXR110642

48. (2-naphthyl)methanol:NAD+ oxidoreductase (rxn04736_c0), EC 1.1.1.1
   NAD + (2-Naphthyl)methanol <-> H+ + NADH + 2-Naphthaldehyde  (cytosol)
   Genes: contig_16_146275_145247
   KEGG R06927; MetaNetX MNXR110652

49. Trichloroethanol:NAD+ oxidoreductase (rxn04908_c0), EC 1.1.1.1
   H+ + NADH + Chloral hydrate -> H2O + NAD + Trichloroethanol  (cytosol)
   Genes: contig_16_146275_145247
   KEGG R07105; MetaNetX MNXR110813

50. 1-octanal dehydrogenase (NAD+) (rxn09975_c0), EC 1.2.1.3, 1.1.1.70
   H2O + NAD + octanal <-> 2 H+ + NADH + octanoate  (cytosol)
   Genes: contig_16_146275_145247
   MetaNetX MNXR95760

51. fatty aldehyde dehydrogenase (rxn19124_c0), EC 1.2.1.3, 1.1.1.70
   H2O + NAD + 1-Octanal <-> 2 H+ + NADH + octanoate  (cytosol)
   Genes: contig_16_146275_145247

52. alcophosphamide:NAD+ oxidoreductase (rxn11809_c0), EC 1.1.1.1
   H+ + NADH + Aldophosphamide <-> NAD + Alcophosphamide  (cytosol)
   Genes: contig_16_146275_145247
   KEGG R08281; MetaNetX MNXR111836

53. 2-phenyl-1,3-propanediol monocarbamate:NAD+ oxidoreductase (rxn11834_c0), EC 1.1.1.1
   NAD + 2-Phenyl-1,3-propanediol monocarbamate <-> H+ + NADH + 3-Carbamoyl-2-phenylpropionaldehyde  (cytosol)
   Genes: contig_16_146275_145247
   KEGG R08306; MetaNetX MNXR111858

54. 4-hydroxy-5-phenyltetrahydro-1,3-oxazin-2-one:NAD+ oxidoreductase (rxn11838_c0), EC 1.1.1.1
   NAD + 4-Hydroxy-5-phenyltetrahydro-1,3-oxazin-2-one <-> H+ + NADH + 5-Phenyl-1,3-oxazinane-2,4-dione  (cytosol)
   Genes: contig_16_146275_145247
   KEGG R08310; MetaNetX MNXR111862

55. didemethylcitalopram:oxygen oxidoreductase(deaminating)(flavin-containing) (rxn11875_c0), EC 1.4.3.4, 1.4.3.9
   H2O + O2 + Didemethylcitalopram -> H2O2 + NH3 + Citalopram aldehyde  (cytosol)
   Genes: contig_33_3252_4367 or contig_35_77409_76333
   KEGG R08348; MetaNetX MNXR97217

56. Citalopram:oxygen oxidoreductase(deaminating)(flavin-containing) (rxn12038_c0), EC 1.4.3.4, 1.4.3.9
   H2O + O2 + Citalopram -> H2O2 + Citalopram aldehyde + (CH3)2NH  (cytosol)
   Genes: contig_33_3252_4367 or contig_35_77409_76333
   KEGG R08346; MetaNetX MNXR111897

57. Demethylcitalopram:oxygen oxidoreductase(deaminating)(flavin-containing) (rxn12039_c0), EC 1.4.3.4, 1.4.3.9
   H2O + O2 + Demethylcitalopram -> H2O2 + Methanamine + Citalopram aldehyde  (cytosol)
   Genes: contig_33_3252_4367 or contig_35_77409_76333
   KEGG R08347; MetaNetX MNXR111898

58. trans-3-Chloro-2-propene-1-ol:NAD+ oxidoreductase (rxn14054_c0), EC 1.1.1.1
   NAD + trans-3-Chloro-2-propene-1-ol <-> H+ + NADH + 3-Chloroallyl aldehyde  (cytosol)
   Genes: contig_16_146275_145247
   KEGG R05233; MetaNetX MNXR109409

59. cis-3-Chloro-2-propene-1-ol:NAD+ oxidoreductase (rxn14089_c0), EC 1.1.1.1
   NAD + cis-3-Chloro-2-propene-1-ol <-> H+ + NADH + cis-3-Chloroallyl aldehyde  (cytosol)
   Genes: contig_16_146275_145247
   KEGG R05234; MetaNetX MNXR109410

60. 3-Butyn-1-al:NAD+ oxidoreductase (rxn33160_c0), EC 1.2.1.3, 1.1.1.70
   H2O + NAD + 3-Butyn-1-al <-> 2 H+ + NADH + 3-Butynoate  (cytosol)
   Genes: contig_16_146275_145247